Squalene and cholesterol synthesis in Enterococcus faecalis UAA769
Subsystem of AGORA2 Enterococcus faecalis UAA769, a genome-scale metabolic model of Enterococcus faecalis UAA769, version 2.01. It holds 5 reactions and 5 genes.

1. Hydroxymethylglutaryl CoA synthase (HMGCOAS), EC 2.3.3.10
   CoA + H+ + Hydroxymethylglutaryl-CoA <=> Acetoacetyl-CoA + Acetyl-CoA + H2O  (cytosol)
   Genes: SC7_RS09965

2. Mevalonate Kinase (ATP) Cytosol (MEVK1c)
   ATP + (R)-mevalonate => (R)-5-phosphonatomevalonate(3-) + ADP + H+  (cytosol)
   Genes: SC7_RS07155

3. Phosphomevalonate Kinase, Cytosol (PMEVKc)
   (R)-5-phosphonatomevalonate(3-) + ATP => (R)-5-Diphosphomevalonate + ADP  (cytosol)
   Genes: SC7_RS07145

4. Diphosphomevalonate Decarboxylase, Cytosol (DPMVDc)
   (R)-5-Diphosphomevalonate + ATP => ADP + CO2 + Isopentenyl diphosphate + phosphate  (cytosol)
   Genes: SC7_RS07150

5. Isopentenyl-Diphosphate D-Isomerase (IPDDI), EC 5.3.3.2
   Isopentenyl diphosphate <=> Dimethylallyl diphosphate  (cytosol)
   Genes: SC7_RS07140

Genes: SC7_RS07150, SC7_RS09965, SC7_RS07140, SC7_RS07155, SC7_RS07145